MetaCyc:biotin biosynthesis from 8-amino-7-oxononanoate I in an organism or community that the file does not name
Subsystem of Model Exported from COBRA Toolbox (emilpaulitz/PCM), a genome-scale metabolic model of an organism or community that the file does not name. It holds 3 reactions.

reaction | equation | compartment | EC | gene rule | PMID
7,8-diaminononanoate:carbon-dioxide cyclo-ligase | Adenosine 5-triphosphate + 7,8-Diaminononanoate + CO2, carbon dioxide → Adenosine 5-diphosphate + Orthophosphate + 2 H+, proton + Dethiobiotin | chloroplast | - | - | -
S-adenosyl-L-methionine:8-amino-7-oxononanoate aminotransferase | 8-Amino-7-oxononanoate + S-Adenosylmethionine → 7,8-Diaminononanoate + S-Adenosyl-4-methylthio-2-oxobutanoate | chloroplast | - | - | -
S-adenosyl-L-methionine:8-amino-7-oxononanoate aminotransferase (reversible) | 7,8-Diaminononanoate + S-Adenosyl-4-methylthio-2-oxobutanoate → 8-Amino-7-oxononanoate + S-Adenosylmethionine | chloroplast | - | - | -